One subsystem of AGORA2 Clostridium botulinum B1 str Okra, a genome-scale metabolic model of Clostridium botulinum B1 str Okra, version 2.01: 11 reactions and 16 genes.

- N2-Acetyl-L-aminoadipyl-delta-phosphate + NADPH => N2-Acetyl-L-aminoadipate semialdehyde + NADP+ + phosphate in the cytosol. Lysine biosynthesis AAA pathway 2/AcetylCoA to Lysine, encoded by CLD_RS16010 or WP_003357473.1.
- H2O + Lysopine + NADP+ <=> H+ + L-lysine + NADPH + Pyruvate in the cytosol. N2-(D-1-carboxylethyl)-L-lysine:NADP+ oxidoreductase (L-lysine-forming), encoded by WP_003406020.1 or CLD_RS16185.
- H+ + L-lysine => 1,5-Diaminopentane + CO2 in the cytosol. lysine decarboxylase (EC 4.1.1.18), encoded by WP_003403338.1 or CLD_RS15815.
- L-Aspartate 4-semialdehyde + Pyruvate <=> 4-hydroxy-tetrahydrodipicolinate + H2O + H+ in the cytosol. 4-hydroxy-tetrahydrodipicolinate synthase, encoded by 498213.7.3270.peg.
- 4-hydroxy-tetrahydrodipicolinate + H+ + NADH <=> H2O + NAD+ + 2,3,4,5-Tetrahydrodipicolinate in the cytosol. 4-hydroxy-tetrahydrodipicolinate reductase, encoded by 498213.7.3271.peg or 498213.7.957.peg.
- L-glutamate + H2O + H+ + 2,3,4,5-Tetrahydrodipicolinate => LL-2,6-Diaminoheptanedioate + 2-Oxoglutarate in the cytosol. L,L-diaminopimelate aminotransferase (irreversible), encoded by 498213.7.3273.peg.
- LL-2,6-Diaminoheptanedioate <=> meso-2,6-Diaminoheptanedioate in the cytosol. diaminopimelate epimerase (EC 5.1.1.7), encoded by CLD_RS09500 or WP_004451872.1.
- meso-2,6-Diaminoheptanedioate + H+ => CO2 + L-lysine in the cytosol. diaminopimelate decarboxylase (EC 4.1.1.20), encoded by 498213.7.420_21.peg.
- 2-Oxoglutarate + N6-Acetyl-LL-2,6-diaminoheptanedioate <=> N Acetyl L 2 amino 6 oxopimelate + L-glutamate in the cytosol. Acetyl-L,L-diaminopimelate aminotransferase (EC 2.6.1.-), encoded by 498213.7.1581.peg.
- H2O + N6-Acetyl-LL-2,6-diaminoheptanedioate => LL-2,6-Diaminoheptanedioate + Acetate in the cytosol. N-acetyl-L,L-diaminopimelate deacetylase irreversible, encoded by 498213.7.1976_17.peg.
- 2-oxoadipate(2-) + NAD+ + Ammonium <=> 2-aminomuconate(2-) + H2O + H+ + NADH in the cytosol. rxn01421, encoded by WP_003406051.1.

Subsystem: Lysine metabolism